Pathway: Base excision repair - Paenibacillus sp. FSL H7-0357
KEGG pathway paeh03410
Organism: Paenibacillus sp. FSL H7-0357 (Prokaryotes > Bacteria > Bacilli > Paenibacillus)
Projected from a reference pathway through KEGG orthologs, so not all of it need apply to this organism.
Class: Genetic Information Processing > Replication and repair

## Genes
* H70357_23290: endonuclease III [K10773; EC 3.2.2.-, 4.2.99.18]
* H70357_25470: uracil-DNA glycosylase [K03648; EC 3.2.2.27]
* H70357_03010: adenine glycosylase [K03575; EC 3.2.2.31]
* H70357_00540: 3-methyladenine DNA glycosylase [K03652; EC 3.2.2.21]
* H70357_11320: 5-hydroxymethyluracil DNA glycosylase [K10563; EC 3.2.2.23, 4.2.99.18]
* H70357_20225: formamidopyrimidine-DNA glycosylase [K10563; EC 3.2.2.23, 4.2.99.18]
* H70357_01460: hypothetical protein [K01247; EC 3.2.2.21]
* H70357_26990: DNA-3-methyladenine glycosylase [K01246; EC 3.2.2.20]
* H70357_05145: DNA glycosylase [K03649; EC 3.2.2.28]
* H70357_15690: exodeoxyribonuclease III [K01142; EC 3.1.11.2]
* H70357_06700: deoxyribonuclease IV [K01151; EC 3.1.21.2]
* H70357_20220: endonuclease IV [K01151; EC 3.1.21.2]
* H70357_11315: DNA polymerase I [K02335; EC 2.7.7.7]
* H70357_27455: single-stranded DNA exonuclease [K07462; EC 3.1.-.-]
* H70357_31150: hypothetical protein [K07462; EC 3.1.-.-]
* H70357_32275: NAD-dependent DNA ligase LigA [K01972; EC 6.5.1.2]
